One subsystem of Path2Models BMID000000141196, a genome-scale metabolic model of Frankia sp. (strain CcI3): 12 reactions and 16 genes.
The model assigns no subsystems; reactions are grouped by the KEGG pathway of their KEGG reaction, so a group may be only a fragment of its pathway. Arrows are two-way because the pipeline did not curate directions.

1. Hydrogen selenide:NADP+ oxidoreductase, EC 1.8.1.2, 1.8.1.9
   2 H(+) + 3 H2O + 3 NADP(+) + hydrogen selenide <-> 5 H(+) + selenous acid + 3 NADPH  (intracellular)
   Genes: Francci3_0530 or Francci3_4536
   KEGG R03596

2. R09367
   H(+) + selenous acid + 4 glutathione <-> glutathione disulfide(2-) + 3 H2O + selenodiglutathione(2-)  (intracellular)
   KEGG R09367

3. L-selenocysteine selenide-lyase (L-alanine-forming), EC 4.4.1.16
   H(+) + L-alanine zwitterion + an oxidized electron acceptor + hydrogen selenide <-> AH2 + L-selenocysteine zwitterion  (intracellular)
   Genes: Francci3_1664 or MetaCyc_GI1F_1696_MONOMER
   KEGG R03599

4. O-phosphorylhomoserine:selenocysteine Se-(3-amino-3-carboxypropyl)transferase, EC 2.5.1.-, 2.5.1.48
   H(+) + O-phosphonato-L-homoserine(2-) + L-selenocysteine zwitterion <-> H(+) + L-selenocystathionine + phosphate  (intracellular)
   Genes: Francci3_0374
   KEGG R04944

5. O4-succinyl-L-homoserine:L-selenocysteine Se-(3-amino-3-carboxypropyl)transferase, EC 2.5.1.48
   H(+) + L-selenocystathionine + succinate(2-) <-> L-selenocysteine zwitterion + O-succinyl-L-homoserinate(1-)  (intracellular)
   Genes: Francci3_0374
   KEGG R04946

6. ATP:selenate adenylyltransferase, EC 2.7.7.4
   2 H(+) + selenic acid + ATP <-> 2 H(+) + diphosphate(3-) + adenosine 5'-phosphoselenate  (intracellular)
   Genes: Francci3_1339 or Francci3_1341 or Francci3_1342 or MetaCyc_GI1F_1366_MONOMER or MetaCyc_GI1F_1367_MONOMER
   KEGG R04929

7. Selenomethionine:tRNAMet ligase (AMP-forming), EC 6.1.1.10
   diphosphate(3-) + AMP + Sem-tRNA(Met) <-> L-selenomethionine + ATP + tRNA(Met)  (intracellular)
   Genes: Francci3_0491 or Francci3_3273
   KEGG R04773

8. 5-methyltetrahydropteroyltri-L-glutamate:L-selenohomocysteine Se-methyltransferase, EC 2.1.1.13, 2.1.1.14
   5 H(+) + L-selenomethionine + tetrahydropteroyltri-L-glutamate(4-) <-> 5 H(+) + selenohomocysteine + 5-methyltetrahydropteroyltri-L-glutamate(4-)  (intracellular)
   Genes: Francci3_0112 or Francci3_1991
   KEGG R09365

9. Se-methyl-L-selenocysteine methaneselenol-lyase (deaminating; pyruvate-forming), EC 4.4.1.16
   H2O + Se-methyl-L-selenocysteine zwitterion <-> NH4(+) + pyruvate + methylselenol  (intracellular)
   Genes: Francci3_1664
   KEGG R09366

10. methaneselenol:NADP+ oxidoreductase, EC 1.8.1.9
   2 H2O + 2 NADP(+) + methylselenol <-> 2 H(+) + Methylselenic acid + 2 NADPH  (intracellular)
   Genes: Francci3_0530 or Francci3_4536
   KEGG R09372

11. selenophosphate:L-seryl-tRNASec selenium transferase, EC 2.9.1.1
   H(+) + phosphate + L-selenocysteinyl-tRNA(Sec) <-> selenophosphate + L-seryl-tRNA(Sec)  (intracellular)
   Genes: Francci3_0439 or MetaCyc_GI1F_452_MONOMER
   KEGG R08219

12. ATP:selenide, water phosphotransferase, EC 2.7.9.3
   H2O + ATP + hydrogen selenide <-> H(+) + selenophosphate + AMP + phosphate  (intracellular)
   KEGG R03595

Genes: Francci3_0530, Francci3_4536, Francci3_0491, Francci3_3273, Francci3_0374, Francci3_1664, MetaCyc_GI1F_1696_MONOMER, Francci3_1339, Francci3_1341, Francci3_1342, MetaCyc_GI1F_1366_MONOMER, MetaCyc_GI1F_1367_MONOMER, Francci3_0439, MetaCyc_GI1F_452_MONOMER, Francci3_0112, Francci3_1991

Subsystem: Selenocompound metabolism